One subsystem of AGORA 1.03 Prevotella bryantii B14, a genome-scale metabolic model of Prevotella bryantii B14: 21 reactions and 20 genes.

1. 1-Pyrroline-4-hydroxy-2-carboxylate aminohydrolase (decyclizing)
   1-Pyrroline-4-hydroxy-2-carboxylate + H2O + H+ ⇌ 2,5-Dioxopentanoate + Ammonium  (cytosol)
   Genes: g.3220.peg.42

2. 5-deoxyadenosine nuclosidase
   5-Deoxyadenosine + H2O → 5-deoxyribose + Adenine  (cytosol)

3. N-acetylornithine carbamoyltransferase
   N(2)-acetyl-L-ornithine + Carbamoyl phosphate → N-Acetyl-L-citrulline + phosphate  (cytosol)
   Genes: 752555.5.peg.502

4. acetylornithine transaminase, EC 2.6.1.11
   N(2)-acetyl-L-ornithine + 2-Oxoglutarate ⇌ 2-acetamido-5-oxopentanoate + L-glutamate(1-)  (cytosol)
   Genes: 752555.5.peg.496

5. glutamate 5-kinase, EC 2.7.2.11
   ATP + L-glutamate(1-) → ADP + L-Glutamate 5-phosphate  (cytosol)
   Genes: 752555.5.peg.500

6. Glutamate-5-semialdehyde dehydrogenase, reversible
   L-Glutamate 5-phosphate + H+ + NADPH ⇌ L-Glutamate 5-semialdehyde + NADP+ + phosphate  (cytosol)
   Genes: 752555.5.peg.501

7. ornithine transacetylase, EC 2.3.1.35
   N(2)-acetyl-L-ornithine + L-glutamate(1-) ⇌ N-acetyl-L-glutamate(2-) + Ornithine  (cytosol)
   Genes: 752555.5.peg.527

8. acetylglutamate kinase, EC 2.7.2.8
   N-acetyl-L-glutamate(2-) + ATP → N-acetyl-L-gamma-glutamyl phosphate(3-) + ADP  (cytosol)
   Genes: 752555.5.peg.1746

9. putative succinylornthine synthesis (hypothetical reaction)
   Ornithine + Succinate → H2O + N2-Succinyl-L-ornithine  (cytosol)

10. N-succinyl-L-ornithine transcarbamylase
   Carbamoyl phosphate + N2-Succinyl-L-ornithine → phosphate + N-succinyl-L-citrulline  (cytosol)

11. N-succinyl-L-citrulline desuccinylase (spontaneous)
   H2O + N-succinyl-L-citrulline → L-citrulline + H+ + Succinate  (cytosol)

12. arginine decarboxylase, EC 4.1.1.19
   L-argininium(1+) + H+ → agmatinium(2+) + CO2  (cytosol)
   Genes: g.3220.peg.608

13. Agmantine deiminase
   agmatinium(2+) + H2O → N-Carbamoylputrescine + Ammonium  (cytosol)
   Genes: g.3220.peg.2244

14. L-Erythro-4-Hydroxyglutamate:2-Oxoglutarate Aminotransferase, EC 2.6.1.23
   2-Oxoglutarate + erythro-4-hydroxy-L-glutamate(1-) → 4-hydroxy-2-oxoglutarate(2-) + L-glutamate(1-)  (cytosol)
   Genes: g.3220.peg.1407 or g.3220.peg.1530 or g.3220.peg.1306 or g.3220.peg.1697 or g.3220.peg.2787

15. 2-dehydro-3-deoxy-phosphogluconate aldolase, EC 4.1.3.16, 4.1.3.42
   4-hydroxy-2-oxoglutarate(2-) ⇌ glyoxylate + pyruvate  (cytosol)
   Genes: ((g.3220.peg.419) and (g.3220.peg.419)) or ((g.3220.peg.419))

16. gamma-glutamyl-gamma aminobutyric acid dehydrogenase, EC 1.2.1.-
   gamma-glutamyl-gamma-butyraldehyde + H2O + NADP+ ⇌ gamma-glutamyl-gamma aminobutyric acid + 2 H+ + NADPH  (cytosol)
   Genes: g.3220.peg.1880

17. Gamma-glutamyl-gamma aminobutyric acid dehydrogenase, NAD
   gamma-glutamyl-gamma-butyraldehyde + H2O + NAD+ ⇌ gamma-glutamyl-gamma aminobutyric acid + 2 H+ + NADH  (cytosol)
   Genes: g.3220.peg.1880

18. methylthioadenosine nucleosidase, EC 3.2.2.16, 3.2.2.9
   5-Methylthioadenosine + H2O → 5-Methylthio-D-ribose + Adenine  (cytosol)
   Genes: (g.3220.peg.752) and (g.3220.peg.752)

19. L-ProlineNADP+ 5-oxidoreductase
   NADP+ + L-proline ⇌ 1-Pyrroline-5-carboxylate + 2 H+ + NADPH  (cytosol)
   Genes: 752555.5.peg.497

20. L-ProlineNAD+ 5-Oxidoreductase, EC 1.5.1.2, 1.5.99.8
   NAD+ + L-proline → 1-Pyrroline-5-carboxylate + 2 H+ + NADH  (cytosol)
   Genes: g.3220.peg.2656

21. urease, EC 3.5.1.5
   H2O + 2 H+ + Urea → CO2 + 2 Ammonium  (cytosol)
   Genes: g.3220.peg.2617

Subsystem: Arginine and proline metabolism